A KEGG organism pathway
Organism: Lacticaseibacillus paracasei W56 (Prokaryotes > Bacteria > Bacilli > Lacticaseibacillus)
Genes are placed on KEGG's reference pathway by orthology. The organism may not use every step.

Reactions:
* di-trans,poly-cis-Undecaprenyl diphosphate => di-trans,poly-cis-Undecaprenyl phosphate. di-trans,poly-cis-Undecaprenyl diphosphate + H2O <=> di-trans,poly-cis-Undecaprenyl phosphate + Orthophosphate (R05627, EC 3.6.1.27). Catalysed by undecaprenyl-diphosphatase: uppP (BN194_09920).
* D-Alanine + (DAG)1 (Glc)2 (GlcNAc)1 (Gro)2 (*)1 (P)2 => (Ala)1 (DAG)1 (Glc)2 (GlcNAc)1 (Gro)2 (*)1 (P)2. ATP + D-Alanine + G13185 <=> AMP + Diphosphate + G13186 (R12812, EC 6.1.1.13). Catalysed by D-alanine--poly(phosphoribitol) ligase subunit 1: dltA (BN194_08590); membrane protein involved in D-alanine export: dltB (BN194_08600); D-alanine transfer protein: BN194_08620; D-alanine--poly(phosphoribitol) ligase subunit 2: dltC (BN194_08610).
* D-Alanine + (DAG)1 (Gal)2 (Glc)1 (Gro)2 (*)1 (P)2 => (Ala)1 (DAG)1 (Gal)2 (Glc)1 (Gro)2 (*)1 (P)2. ATP + D-Alanine + G13192 <=> AMP + Diphosphate + G13193 (R12904, EC 6.1.1.13). Catalysed by D-alanine--poly(phosphoribitol) ligase subunit 1: dltA; membrane protein involved in D-alanine export: dltB; D-alanine transfer protein: BN194_08620; D-alanine--poly(phosphoribitol) ligase subunit 2: dltC.
* PolyGroP-WTA + UDP-D-glucose => alpha-Glycosylated WTA. n UDP-D-glucose + PolyGroP-WTA <=> n UDP + alpha-Glycosylated WTA (R12862, EC 2.4.1.52). Catalysed by poly(glycerol-phosphate) alpha-glucosyltransferase: BN194_09760, BN194_09770.
* D-Alanine + alpha-Glycosylated WTA => (Ala)1 (Glc)1 (GlcNAc)1 (Gro)2 (ManNAc)1 (*)1 (P)2 (PP-Und)1. ATP + D-Alanine + alpha-Glycosylated WTA <=> AMP + Diphosphate + G13180 (R12863, EC 6.1.1.13). Catalysed by D-alanine--poly(phosphoribitol) ligase subunit 1: dltA; membrane protein involved in D-alanine export: dltB; D-alanine transfer protein: BN194_08620; D-alanine--poly(phosphoribitol) ligase subunit 2: dltC.
* D-Alanine + beta-Glycosylated WTA => (Ala)1 (Glc)1 (GlcNAc)1 (Gro)1 (ManNAc)1 (Rib-ol)2 (*)1 (P)3 (PP-Und)1. ATP + D-Alanine + beta-Glycosylated WTA <=> AMP + Diphosphate + G13171 (R12867, EC 6.1.1.13). Catalysed by D-alanine--poly(phosphoribitol) ligase subunit 1: dltA; membrane protein involved in D-alanine export: dltB; D-alanine transfer protein: BN194_08620; D-alanine--poly(phosphoribitol) ligase subunit 2: dltC.
* D-Alanine + alpha-O-GlcNAcylated WTA => (Ala)1 (GlcNAc)2 (Gro)2 (ManNAc)1 (Rib-ol)1 (*)1 (P)3 (PP-Und)1. ATP + D-Alanine + alpha-O-GlcNAcylated WTA <=> AMP + Diphosphate + G13175 (R12871, EC 6.1.1.13). Catalysed by D-alanine--poly(phosphoribitol) ligase subunit 1: dltA; membrane protein involved in D-alanine export: dltB; D-alanine transfer protein: BN194_08620; D-alanine--poly(phosphoribitol) ligase subunit 2: dltC.
* D-Alanine + beta-O-GlcNAcylated WTA => (Ala)1 (GlcNAc)2 (Gro)2 (ManNAc)1 (Rib-ol)1 (*)1 (P)3 (PP-Und)1. ATP + D-Alanine + beta-O-GlcNAcylated WTA <=> AMP + Diphosphate + G13177 (R12873, EC 6.1.1.13). Catalysed by D-alanine--poly(phosphoribitol) ligase subunit 1: dltA; membrane protein involved in D-alanine export: dltB; D-alanine transfer protein: BN194_08620; D-alanine--poly(phosphoribitol) ligase subunit 2: dltC.
* D-Alanine + (GlcNAc)2 (Gro)2 (ManNAc)1 (Rib-ol)1 (*)1 (P)3 (PP-Und)1 => (Ala)1 (GlcNAc)2 (Gro)2 (ManNAc)1 (Rib-ol)1 (*)1 (P)3 (PP-Und)1. ATP + D-Alanine + G13178 <=> AMP + Diphosphate + G13179 (R12875, EC 6.1.1.13). Catalysed by D-alanine--poly(phosphoribitol) ligase subunit 1: dltA; membrane protein involved in D-alanine export: dltB; D-alanine transfer protein: BN194_08620; D-alanine--poly(phosphoribitol) ligase subunit 2: dltC.
* Phosphatidylglycerol + Glc2-DAG => GroP-Glc2DAG. Phosphatidylglycerol + Glc2-DAG <=> 1,2-Diacyl-sn-glycerol + GroP-Glc2DAG (R12900, EC 2.7.8.20). Catalysed by lipoteichoic acid synthase: ltaS1 (BN194_09110), ltaS1_2 (BN194_12550).
* Phosphatidylglycerol + GroP-Glc2DAG => Polyglycerolphosphate lipoteichoic acid. n Phosphatidylglycerol + GroP-Glc2DAG <=> n 1,2-Diacyl-sn-glycerol + Polyglycerolphosphate lipoteichoic acid (R12901). Catalysed by lipoteichoic acid synthase: ltaS1, ltaS1_2.
* UDP-D-glucose + 1,2-Diacyl-sn-glycerol => alpha-Glc-DAG. UDP-D-glucose + 1,2-Diacyl-sn-glycerol <=> UDP + alpha-Glc-DAG (R12902, EC 2.4.1.337). Catalysed by 1,2-diacylglycerol 3-alpha-glucosyltransferase: BN194_09040.
* UDP-D-galactose + alpha-Glc-DAG => GalGlc-DAG. UDP-D-galactose + alpha-Glc-DAG <=> UDP + GalGlc-DAG (R12903, EC 2.4.1.-). Catalysed by 1,2-diacylglycerol-3-alpha-glucose alpha-1,2-galactosyltransferase: BN194_09050.
* Phosphatidylglycerol + GroP-Gal-Glc-DAG => Polyglycerolphosphate lipoteichoic acid. n Phosphatidylglycerol + GroP-Gal-Glc-DAG <=> n 1,2-Diacyl-sn-glycerol + Polyglycerolphosphate lipoteichoic acid (R12813). Catalysed by lipoteichoic acid synthase: ltaS1, ltaS1_2.

Other genes on the map:
* lytR (BN194_02540): Transcriptional regulator lytR [K01005; EC 2.7.8.-]
* lytR_3 (BN194_21700): Transcriptional regulator lytR [K01005; EC 2.7.8.-]
* lytR_4 (BN194_23780): Transcriptional regulator lytR [K01005; EC 2.7.8.-]

The pathway described above: Teichoic acid biosynthesis - Lacticaseibacillus paracasei W56
KEGG pathway lcw00552
Class: Metabolism > Glycan biosynthesis and metabolism

Teichoic acids (TAs) are a class of cell surface glycopolymers found in the cell wall of Gram-positive bacteria. They are anionic polymers consisting of glycerol phosphate (GroP) or ribitol phosphate (RboP) repeat units linked by phosphodiester bonds. There are two types of teichoic acids: wall teichoic acid (WTA), which is attached to peptidoglycan by a disaccharide linkage unit, and lipoteichoic acid (LTA), which is attached to the plasma membrane by the Glc-DAG anchor. The repat units of both WTA and LTA may further be modified by glycosyl residues and/or D-alanine esters, generating structural variations.
